One subsystem of SRR9219825.asm1 (Gibbons-Lab/2021_microbiome_course_data), a genome-scale metabolic model of an organism or community that the file does not name: 161 reactions and 129 genes.
The model file names no subsystems; reactions are grouped by the subsystem or pathway that their identifiers have in BiGG, VMH, KEGG or MetaCyc, so a group may be only a fragment of its pathway.

- 2-Phosphoglycolate [extracellular space] + H+ [extracellular space] ⇌ 2-Phosphoglycolate [cytosol] + H+ [cytosol]. 2 Phosphoglycolate transport inout via proton symport, no gene assigned.
- 3 methylbutanoic acid [cytosol] + H+ [cytosol] ⇌ 3 methylbutanoic acid [extracellular space] + H+ [extracellular space]. 3 methylbutanoic acid transport H symport, no gene assigned.
- 4-Hydroxy-benzyl alcohol [extracellular space] ⇌ 4-Hydroxy-benzyl alcohol [cytosol]. MNXR68734, no gene assigned.
- Trans 4 Hydroxy L proline [extracellular space] ⇌ Trans 4 Hydroxy L proline [cytosol]. Trans-4-Hydroxy-L-proline transport (transport mechanism unknown - evidence from biolog data), no gene assigned.
- Acetoacetate [extracellular space] ⇌ Acetoacetate [cytosol]. Acetoacetate transport (transport mechanism unknown - evidence from biolog data), no gene assigned.
- N-Acetyl-D-glucosamine [extracellular space] + Phosphoenolpyruvate [cytosol] → N-Acetyl-D-glucosamine 6-phosphate [cytosol] + Pyruvate [cytosol]. N-Acetyl-D-glucosamine transport via PEP:Pyr PTS, encoded by k141_66_12 or k141_66_215 or (k141_66_12 and k141_66_215).
- D-Galactose [extracellular space] + Phosphoenolpyruvate [cytosol] ⇌ D-Galactose 6-phosphate [cytosol] + Pyruvate [cytosol]. Galactose transport via PTS, encoded by k141_66_12.
- L-Alanine [extracellular space] + ATP [cytosol] + H2O [cytosol] → ADP [cytosol] + L-Alanine [cytosol] + H+ [cytosol] + Phosphate [cytosol]. L-alanine transport via ABC system, encoded by k141_15_2 or k141_15_3 or k141_20_221 or k141_20_443 or k141_20_444 or (k141_38_20 and k141_38_21 and k141_38_22 and k141_38_23).
- Arbutin [extracellular space] + Phosphoenolpyruvate [cytosol] → Arbutin 6-phosphate [cytosol] + Pyruvate [cytosol]. Arbutin transport via PEPPyr PTS, encoded by k141_66_12 or (k141_66_12 and k141_66_215).
- L-Arabinose [extracellular space] + ATP [cytosol] + H2O [cytosol] → ADP [cytosol] + L-Arabinose [cytosol] + H+ [cytosol] + Phosphate [cytosol]. L-arabinose transport via ABC system (EC 3.6.3.17), encoded by k141_15_7 and k141_16_21 and k141_59_79.
- L-Arabinose [extracellular space] + H+ [extracellular space] → L-Arabinose [cytosol] + H+ [cytosol]. L-arabinose transport via proton symport, encoded by k141_15_8 or k141_39_9.
- L-Ascorbate [extracellular space] + Phosphoenolpyruvate [cytosol] → L-ascorbate-6-phosphate [cytosol] + Pyruvate [cytosol]. L-ascorbate transport via PEP:Pyr PTS, encoded by k141_66_12 and k141_66_8.
- L-Aspartate [extracellular space] + ATP [cytosol] + H2O [cytosol] → ADP [cytosol] + L-Aspartate [cytosol] + H+ [cytosol] + Phosphate [cytosol]. L-aspartate transport via ABC system (EC 3.6.3.21), encoded by k141_15_2 or k141_15_3 or k141_20_221 or k141_20_443 or k141_20_444 or (k141_20_442 and k141_21_17) or (k141_20_443 and k141_20_444).
- Beta-Alanine [extracellular space] + H+ [extracellular space] → Beta-Alanine [cytosol] + H+ [cytosol]. Beta Alanine transport in via proton symport, encoded by k141_59_65.
- ATP [cytosol] + Biotin [extracellular space] + H2O [cytosol] → ADP [cytosol] + Biotin [cytosol] + H+ [cytosol] + Phosphate [cytosol]. Biotin ABC transporter, encoded by k141_20_20.
- Benzaldehyde [cytosol] ⇌ Benzaldehyde [extracellular space]. Benzaldehyde transport, no gene assigned.
- ATP [cytosol] + Calcium [cytosol] + H2O [cytosol] → ADP [cytosol] + Calcium [extracellular space] + H+ [cytosol] + Phosphate [cytosol]. Calcium efflux  via ABC system (EC 3.6.3.8), encoded by k141_19_3.
- ATP [cytosol] + Cadmium [cytosol] + H2O [cytosol] → ADP [cytosol] + Cadmium [extracellular space] + H+ [cytosol] + Phosphate [cytosol]. Cadmium transport out via ABC system (EC 3.6.3.3, 3.6.3.46), encoded by k141_61_68 or k141_63_22.
- ATP [cytosol] + Cellobiose [extracellular space] + H2O [cytosol] → ADP [cytosol] + Cellobiose [cytosol] + H+ [cytosol] + Phosphate [cytosol]. Cellobiose transport via ATP transporter, encoded by (k141_66_147 and k141_66_148) or (k141_66_146 and k141_66_147 and k141_66_150).
- ATP [cytosol] + Choline [extracellular space] + H2O [cytosol] → ADP [cytosol] + Choline [cytosol] + H+ [cytosol] + Phosphate [cytosol]. Choline transport via ABC system, encoded by k141_20_176 or k141_51_75.
- CoA [extracellular space] ⇌ CoA [cytosol]. COAt, no gene assigned.
- ATP [cytosol] + L-Cysteine [extracellular space] + H2O [cytosol] → ADP [cytosol] + L-Cysteine [cytosol] + H+ [cytosol] + Phosphate [cytosol]. L-cysteine transport via ABC system (EC 3.6.3.21), encoded by k141_15_2 or k141_15_3 or k141_20_221 or k141_20_443 or k141_20_444 or (k141_15_3 and k141_20_444).
- D-Alanine [extracellular space] + H+ [extracellular space] → D-Alanine [cytosol] + H+ [cytosol]. D-alanine transport via proton symport, encoded by k141_47_87 or k141_61_97.
- Dextrin [extracellular space] + H+ [extracellular space] → Dextrin [cytosol] + H+ [cytosol]. Dextrin transport in via proton symport, no gene assigned.
- Dihydroxyacetone [extracellular space] ⇌ Dihydroxyacetone [cytosol]. Dihydroxyacetone transport via facilitated diffusion, no gene assigned.
- Ala L asp L [extracellular space] + ATP [cytosol] + H2O [cytosol] → ADP [cytosol] + Ala L asp L [cytosol] + H+ [cytosol] + Phosphate [cytosol]. Dipeptide transport via ABC system  ala asp, encoded by k141_51_119 and k141_51_92 and k141_66_147.
- ATP [cytosol] + Gly glu L [extracellular space] + H2O [cytosol] → ADP [cytosol] + Gly glu L [cytosol] + H+ [cytosol] + Phosphate [cytosol]. Dipeptide transport via ABC system  gly glu, encoded by k141_51_119 and k141_51_92 and k141_66_147.
- ATP [cytosol] + H2O [cytosol] + Met L ala L C8H16N2O3S [extracellular space] → ADP [cytosol] + H+ [cytosol] + Met L ala L C8H16N2O3S [cytosol] + Phosphate [cytosol]. Dipeptide transport via ABC system  met ala, encoded by k141_51_119 and k141_51_92 and k141_66_147.
- ATP [cytosol] + Gly asp L [extracellular space] + H2O [cytosol] → ADP [cytosol] + Gly asp L [cytosol] + H+ [cytosol] + Phosphate [cytosol]. Dipeptide transport via ABC system  gly asp, encoded by k141_51_119 and k141_51_92 and k141_66_147.
- ATP [cytosol] + Gly pro L C7H12N2O3 [extracellular space] + H2O [cytosol] → ADP [cytosol] + Gly pro L C7H12N2O3 [cytosol] + H+ [cytosol] + Phosphate [cytosol]. Dipeptide transport via ABC system  gly pro L, encoded by k141_51_119 and k141_51_92 and k141_66_147.
- ATP [cytosol] + Cys Gly [extracellular space] + H2O [cytosol] → ADP [cytosol] + Cys Gly [cytosol] + H+ [cytosol] + Phosphate [cytosol]. Dipeptide transport via ABC system  cgly, encoded by k141_51_119 and k141_51_92 and k141_66_147.
- Ala L glu L [extracellular space] + ATP [cytosol] + H2O [cytosol] → ADP [cytosol] + Ala L glu L [cytosol] + H+ [cytosol] + Phosphate [cytosol]. Dipeptide transport via ABC system  ala glu, encoded by k141_51_119 and k141_51_92 and k141_66_147.
- ATP [cytosol] + Gly asn L [extracellular space] + H2O [cytosol] → ADP [cytosol] + Gly asn L [cytosol] + H+ [cytosol] + Phosphate [cytosol]. Dipeptide transport via ABC system  gly asn, encoded by k141_51_119 and k141_51_92 and k141_66_147.
- 5'-deoxyribose [cytosol] → 5'-deoxyribose [extracellular space]. 5-Deoxy-D-ribose transport by diffusion, no gene assigned.
- H+ [extracellular space] + D-Serine [extracellular space] → H+ [cytosol] + D-Serine [cytosol]. D-serine transport via proton symport, encoded by k141_47_87 or k141_61_97.
- 1-deoxy-D-xylulose [extracellular space] ⇌ 1-deoxy-D-xylulose [periplasm]. 1-deoxy-d-xyluose transport, no gene assigned.
- ATP [cytosol] + Fe2+ [extracellular space] + H2O [cytosol] → ADP [cytosol] + Fe2+ [cytosol] + H+ [cytosol] + Phosphate [cytosol]. Iron (II) transport via ABC system, encoded by k141_20_338 or k141_20_400 or k141_20_74.
- ATP [cytosol] + Iron (Fe3+) [extracellular space] + H2O [cytosol] → ADP [cytosol] + Iron (Fe3+) [cytosol] + H+ [cytosol] + Phosphate [cytosol]. Iron (III) transport via ABC system (EC 3.6.3.30), encoded by k141_20_244 or k141_23_7 or k141_51_75 or k141_66_35 or k141_66_60.
- Iron (Fe3+) [extracellular space] ⇌ Iron (Fe3+) [cytosol]. Ferric iron uptake, plasma membrane, encoded by k141_47_77.
- ATP [cytosol] + 2 Citrate [extracellular space] + Iron (Fe3+) [extracellular space] + H2O [cytosol] → ADP [cytosol] + 2 Citrate [cytosol] + Iron (Fe3+) [cytosol] + H+ [cytosol] + Phosphate [cytosol]. Iron  III  dicitrate transport via ABC system, encoded by k141_20_338.
- D-Fructose [extracellular space] + Phosphoenolpyruvate [cytosol] → D-Fructose 1-phosphate [cytosol] + Pyruvate [cytosol]. D-fructose transport via PEP:Pyr PTS, encoded by k141_66_12 or k141_66_8 or (k141_66_12 and k141_66_6).
- Galactitol [extracellular space] + Phosphoenolpyruvate [cytosol] → Galactitol 1-phosphate [cytosol] + Pyruvate [cytosol]. Galactitol transport via PEP:Pyr PTS, encoded by k141_66_12.
- ATP [cytosol] + D-Galactose [extracellular space] + H2O [cytosol] → ADP [cytosol] + D-Galactose [cytosol] + H+ [cytosol] + Phosphate [cytosol]. D-galactose transport via ABC system (EC 3.6.3.17), encoded by k141_20_432 or (k141_62_27 and k141_62_28).
- D-Galactose [extracellular space] + H+ [extracellular space] → D-Galactose [cytosol] + H+ [cytosol]. D galactose transport in via proton symport, encoded by k141_18_35.
- D-Glucosamine [extracellular space] + Phosphoenolpyruvate [cytosol] → D-Glucosamine 6-phosphate [cytosol] + Pyruvate [cytosol]. D-glucosamine transport via PEP:Pyr PTS, encoded by k141_66_12 or k141_66_215.
- D Gluconate [extracellular space] + H+ [extracellular space] → D Gluconate [cytosol] + H+ [cytosol]. D gluconate transport via proton symport, encoded by k141_66_44.
- D-Gluconate [extracellular space] + H+ [extracellular space] → D-Gluconate [cytosol] + H+ [cytosol]. D-gluconate transport via proton symport, reversible, encoded by k141_66_44.
- ATP [cytosol] + D-Glucose [extracellular space] + H2O [cytosol] → ADP [cytosol] + D-Glucose [cytosol] + H+ [cytosol] + Phosphate [cytosol]. D-glucose transport via ABC system (EC 3.6.3.17), encoded by (k141_15_7 and k141_16_21) or (k141_62_27 and k141_62_28) or (k141_21_9 and k141_47_47 and k141_55_36) or (k141_15_7 and k141_18_20 and k141_20_566 and k141_21_9).
- D-Glucose [extracellular space] + Phosphoenolpyruvate [cytosol] → D-Glucose 6-phosphate [cytosol] + Pyruvate [cytosol]. D-glucose transport via PEP:Pyr PTS, encoded by k141_66_12 or k141_66_215 or (k141_66_12 and k141_66_215).
- ATP [cytosol] + L-Glutamine [extracellular space] + H2O [cytosol] → ADP [cytosol] + L-Glutamine [cytosol] + H+ [cytosol] + Phosphate [cytosol]. L-glutamine transport via ABC system (EC 3.6.3.21), encoded by k141_15_2 or k141_15_3 or k141_20_221 or k141_20_443 or k141_20_444 or k141_20_524 or (k141_20_441 and k141_20_524) or (k141_20_443 and k141_20_444) or (k141_15_5 and k141_20_538 and k141_38_45) or (k141_20_441 and k141_20_442 and k141_20_538 and k141_21_17) or (k141_20_443 and k141_20_536 and k141_20_538 and k141_20_539).
- ATP [cytosol] + Beta-1,3/1,4-glucan (Barley, n=6, Glc beta1->3,4 Glc) [extracellular space] + H2O [cytosol] → ADP [cytosol] + Beta-1,3/1,4-glucan (Barley, n=6, Glc beta1->3,4 Glc) [cytosol] + H+ [cytosol] + Phosphate [cytosol]. Glucan transport via ATP transporter, encoded by k141_20_309 and k141_66_146 and k141_66_147.
- ATP [cytosol] + Beta-1,3/1,4-glucan (Barley, n=4, Glc beta1->3,4 Glc) [extracellular space] + H2O [cytosol] → ADP [cytosol] + Beta-1,3/1,4-glucan (Barley, n=4, Glc beta1->3,4 Glc) [cytosol] + H+ [cytosol] + Phosphate [cytosol]. Glucan transport via ATP transporter, encoded by k141_20_309 and k141_66_146 and k141_66_147.
- ATP [cytosol] + L-Glutamate [extracellular space] + H2O [cytosol] → ADP [cytosol] + L-Glutamate [cytosol] + H+ [cytosol] + Phosphate [cytosol]. L-glutamate transport via ABC system (EC 3.6.3.21), encoded by k141_15_2 or k141_15_3 or k141_20_221 or k141_20_443 or k141_20_444 or (k141_20_442 and k141_21_17) or (k141_20_443 and k141_20_444).
- ATP [cytosol] + Glycine betaine [extracellular space] + H2O [cytosol] → ADP [cytosol] + Glycine betaine [cytosol] + H+ [cytosol] + Phosphate [cytosol]. Glycine betaine transport via ABC system, encoded by k141_20_176 or k141_20_26 or k141_51_75 or (k141_20_26 and k141_51_24) or (k141_51_23 and k141_51_24).
- ATP [cytosol] + Glycerol 3-phosphate [extracellular space] + H2O [cytosol] → ADP [cytosol] + Glycerol 3-phosphate [cytosol] + H+ [cytosol] + Phosphate [cytosol]. Sn-Glycerol 3-phosphate transport via ABC system (EC 3.6.3.20), encoded by (k141_21_9 and k141_38_8 and k141_47_46) or (k141_47_46 and k141_47_49 and k141_62_35).
- ATP [cytosol] + Glycine [periplasm] + H2O [cytosol] → ADP [cytosol] + Glycine [cytosol] + H+ [cytosol] + Phosphate [cytosol]. Glycine transport via ABC system, encoded by (k141_20_442 and k141_20_538 and k141_38_44) or (k141_38_20 and k141_38_21 and k141_38_22 and k141_38_23).
- ATP [cytosol] + Reduced glutathione [extracellular space] + H2O [cytosol] → ADP [cytosol] + Reduced glutathione [cytosol] + H+ [cytosol] + Phosphate [cytosol]. Glutathione transport, encoded by k141_51_119 or (k141_15_3 and k141_20_444) or (k141_20_443 and k141_20_444) or (k141_51_119 and k141_51_90) or (k141_51_119 and k141_51_89 and k141_51_90).
- Hydrogen sulfide [cytosol] ⇌ Hydrogen sulfide [extracellular space]. H2s transport (diffusion), spontaneous (no gene).
- Hydrogen [cytosol] ⇌ Hydrogen [extracellular space]. Hydrogen transport, no gene assigned.
- ATP [cytosol] + H2O [cytosol] + L-Histidine [extracellular space] → ADP [cytosol] + H+ [cytosol] + L-Histidine [cytosol] + Phosphate [cytosol]. L-histidine transport via ABC system (EC 3.6.3.21), encoded by k141_15_2 or k141_15_3 or k141_20_221 or k141_20_439 or k141_20_443 or k141_20_444 or k141_38_45.
- H+ [extracellular space] + L-Histidine [extracellular space] → H+ [cytosol] + L-Histidine [cytosol]. L histidine reversible transport via proton symport, encoded by k141_59_65.
- 4-Amino-5-hydroxymethyl-2-methylpyrimidine [extracellular space] + ATP [cytosol] + H2O [cytosol] → 4-Amino-5-hydroxymethyl-2-methylpyrimidine [cytosol] + ADP [cytosol] + H+ [cytosol] + Phosphate [cytosol]. Hydroxymethl pyrimidine phosphate ABC transport, encoded by k141_20_32 and k141_20_33.
- H+ [extracellular space] + Hydroquinone [extracellular space] ⇌ H+ [cytosol] + Hydroquinone [cytosol]. Hydroquinone transport inout via proton symport, no gene assigned.
- ATP [cytosol] + H2O [cytosol] + L-Isoleucine [extracellular space] → ADP [cytosol] + H+ [cytosol] + L-Isoleucine [cytosol] + Phosphate [cytosol]. L-isoleucine transport via ABC system, encoded by k141_15_2 or k141_15_3 or k141_20_221 or k141_20_443 or k141_20_444 or (k141_38_20 and k141_38_21 and k141_38_22 and k141_38_23).
- H+ [extracellular space] + L-Isoleucine [extracellular space] → H+ [cytosol] + L-Isoleucine [cytosol]. L isoleucine reversible transport via proton symport, encoded by k141_20_374 or (k141_20_373 and k141_20_374).
- Myo-Inositol [extracellular space] ⇌ Myo-Inositol [cytosol]. Myo-Inositol transport (transport mechanism unknown - evidence from biolog data), no gene assigned.
- ATP [cytosol] + H2O [cytosol] + Myo-Inositol [extracellular space] → ADP [cytosol] + H+ [cytosol] + Myo-Inositol [cytosol] + Phosphate [cytosol]. Inositol transport in via ABC transport, encoded by k141_18_19 and k141_21_9 and k141_62_28.
- H+ [extracellular space] + Myo-Inositol [extracellular space] → H+ [cytosol] + Myo-Inositol [cytosol]. Inositol transport in via proton symport, encoded by k141_51_100.
- ATP [cytosol] + H2O [cytosol] + Lactose [extracellular space] → ADP [cytosol] + H+ [cytosol] + Lactose [cytosol] + Phosphate [cytosol]. Lactose transport via ABC system (import), encoded by (k141_15_7 and k141_16_21) or (k141_16_21 and k141_16_22) or (k141_66_146 and k141_66_150).
- L-Cysteate [extracellular space] + ATP [cytosol] + H2O [cytosol] → L-Cysteate [cytosol] + ADP [cytosol] + H+ [cytosol] + Phosphate [cytosol]. Cysteate transport via ABC system, encoded by k141_66_270.
- ATP [cytosol] + H2O [cytosol] + L-Leucine [extracellular space] → ADP [cytosol] + H+ [cytosol] + L-Leucine [cytosol] + Phosphate [cytosol]. L-leucine transport via ABC system, encoded by k141_15_2 or k141_15_3 or k141_20_221 or k141_20_443 or k141_20_444 or (k141_38_20 and k141_38_21 and k141_38_22 and k141_38_23).
- H+ [extracellular space] + L-Leucine [extracellular space] → H+ [cytosol] + L-Leucine [cytosol]. L leucine reversible transport via proton symport, encoded by k141_20_374 or k141_20_548 or (k141_20_373 and k141_20_374).
- H+ [extracellular space] + Lipoate [extracellular space] → H+ [cytosol] + Lipoate [cytosol]. Lipoate transport via proton symport, encoded by k141_63_51.
- ATP [cytosol] + H2O [cytosol] + Laminaribiose [extracellular space] → ADP [cytosol] + H+ [cytosol] + Laminaribiose [cytosol] + Phosphate [cytosol]. Laminoribiose transport via ABC-transporter, encoded by (k141_62_27 and k141_62_28) or (k141_66_146 and k141_66_147 and k141_66_150).
- ATP [cytosol] + H2O [cytosol] + Maltoheptaose [extracellular space] → ADP [cytosol] + H+ [cytosol] + Maltoheptaose [cytosol] + Phosphate [cytosol]. MALTHPabc, encoded by k141_21_9 and k141_47_47 and k141_55_36.
- ATP [cytosol] + H2O [cytosol] + Maltohexaose [extracellular space] → ADP [cytosol] + H+ [cytosol] + Maltohexaose [cytosol] + Phosphate [cytosol]. Maltohexaose transport via ABC system, encoded by k141_21_9 and k141_62_27 and k141_62_28.
- ATP [cytosol] + H2O [cytosol] + Maltotriose [extracellular space] → ADP [cytosol] + H+ [cytosol] + Maltotriose [cytosol] + Phosphate [cytosol]. Maltotriose transport via ABC system (EC 3.6.3), encoded by k141_62_27 or (k141_62_27 and k141_62_28) or (k141_21_9 and k141_62_27 and k141_62_28).
- ATP [cytosol] + H2O [cytosol] + Maltose [extracellular space] → ADP [cytosol] + H+ [cytosol] + Maltose [cytosol] + Phosphate [cytosol]. Maltose transport via ABC system (EC 3.6.3.19), encoded by k141_21_9 or k141_62_27 or (k141_15_7 and k141_16_21) or (k141_31_7 and k141_61_88) or (k141_62_27 and k141_62_28) or (k141_21_9 and k141_47_47 and k141_55_36) or (k141_15_7 and k141_18_20 and k141_20_566 and k141_21_9).
- Maltose [extracellular space] + Phosphoenolpyruvate [cytosol] → Maltose 6'-phosphate [cytosol] + Pyruvate [cytosol]. Maltose transport via PEP:Pyr PTS, encoded by k141_66_12 or k141_66_215 or (k141_66_12 and k141_66_215).
- D-Malate [extracellular space] ⇌ D-Malate [cytosol]. D-Malate transport (transport mechanism unknown - evidence from biolog data), no gene assigned.
- ATP [cytosol] + H2O [cytosol] + Mannobiose (beta-1,4) [extracellular space] → ADP [cytosol] + H+ [cytosol] + Mannobiose (beta-1,4) [cytosol] + Phosphate [cytosol]. Mannobiose transport via ABC transporter, encoded by (k141_66_147 and k141_66_148) or (k141_51_92 and k141_66_147 and k141_66_148).
- ATP [cytosol] + H2O [cytosol] + Mannotriose (beta-1,4) [extracellular space] → ADP [cytosol] + H+ [cytosol] + Mannotriose (beta-1,4) [cytosol] + Phosphate [cytosol]. Mannotriose transport via ABC transporter, encoded by k141_66_147 and k141_66_148.
- D-Mannose [extracellular space] + Phosphoenolpyruvate [cytosol] → D-Mannose 6-phosphate [cytosol] + Pyruvate [cytosol]. D-mannose transport via PEP:Pyr PTS, encoded by k141_66_12 or (k141_66_12 and k141_66_215).
- ATP [cytosol] + H2O [cytosol] + Melibiose [extracellular space] → ADP [cytosol] + H+ [cytosol] + Melibiose [cytosol] + Phosphate [cytosol]. Melibiose transport via ABC system (import), encoded by k141_62_27 and k141_62_28.
- ATP [cytosol] + H2O [cytosol] + D-Methionine [extracellular space] → ADP [cytosol] + H+ [cytosol] + D-Methionine [cytosol] + Phosphate [cytosol]. D-methionine transport via ABC system, encoded by (k141_20_532 and k141_20_533 and k141_51_22) or (k141_20_533 and k141_20_534 and k141_51_24) or (k141_20_533 and k141_51_22 and k141_51_24) or (k141_15_2 and k141_15_3 and k141_15_5 and k141_38_44).
- ATP [cytosol] + H2O [cytosol] + L-Methionine Sulfoxide [extracellular space] → ADP [cytosol] + H+ [cytosol] + L-Methionine Sulfoxide [cytosol] + Phosphate [cytosol]. L-Methionine S-oxide transport via ABC system, encoded by k141_20_532 and k141_51_22.
- ATP [cytosol] + H2O [cytosol] + L-methionine-R-sulfoxide [extracellular space] → ADP [cytosol] + H+ [cytosol] + L-methionine-R-sulfoxide [cytosol] + Phosphate [cytosol]. L-Methionine R-oxide transport via ABC system, encoded by k141_20_532 and k141_51_22.
- ATP [cytosol] + H2O [cytosol] + L methionine R oxide [extracellular space] → ADP [cytosol] + H+ [cytosol] + L methionine R oxide [cytosol] + Phosphate [cytosol]. L methionine R oxide transport via ABC system, encoded by (k141_20_533 and k141_51_22 and k141_51_24) or (k141_15_2 and k141_15_3 and k141_15_5 and k141_38_44).
- ATP [cytosol] + H2O [cytosol] + L Methionine S oxide [extracellular space] → ADP [cytosol] + H+ [cytosol] + L Methionine S oxide [cytosol] + Phosphate [cytosol]. L methionine S oxide transport via ABC system, encoded by (k141_20_533 and k141_51_22 and k141_51_24) or (k141_15_2 and k141_15_3 and k141_15_5 and k141_38_44).
- ATP [cytosol] + H2O [cytosol] + L-Methionine [extracellular space] → ADP [cytosol] + H+ [cytosol] + L-Methionine [cytosol] + Phosphate [cytosol]. L-methionine transport via ABC system, encoded by k141_15_2 or k141_15_3 or k141_20_221 or k141_20_443 or k141_20_444 or (k141_20_534 and k141_51_24) or (k141_51_22 and k141_51_24) or (k141_20_532 and k141_20_533 and k141_51_22) or (k141_20_533 and k141_20_534 and k141_51_24) or (k141_20_533 and k141_51_22 and k141_51_24) or (k141_15_2 and k141_15_3 and k141_15_5 and k141_38_44).
- D-Mannitol [extracellular space] + Phosphoenolpyruvate [cytosol] → D-Mannitol 1-phosphate [cytosol] + Pyruvate [cytosol]. Mannitol transport via PEP:Pyr PTS, encoded by k141_66_12.
- ATP [cytosol] + H2O [cytosol] + Methanesulfonate [extracellular space] → ADP [cytosol] + H+ [cytosol] + Methanesulfonate [cytosol] + Phosphate [cytosol]. Methanesulfonate transport via ABC system, encoded by k141_66_270.
- 2 H+ [extracellular space] + Sodium [cytosol] → 2 H+ [cytosol] + Sodium [extracellular space]. Sodium proton antiporter (H:NA is 2), encoded by k141_61_99 or (k141_20_397 and k141_61_99).
- H+ [extracellular space] + L-Phenylalanine [extracellular space] → H+ [cytosol] + L-Phenylalanine [cytosol]. L phenylalanine reversible transport via proton symport, encoded by k141_47_87 or (k141_61_97 and k141_66_142).
- ATP [cytosol] + H2O [cytosol] + Phosphate [extracellular space] → ADP [cytosol] + H+ [cytosol] + 2 Phosphate [cytosol]. Phosphate transport via ABC system (EC 3.6.3.27), encoded by k141_66_124 or k141_66_125 or k141_66_126 or (k141_66_124 and k141_66_126) or (k141_66_125 and k141_66_126) or (k141_66_123 and k141_66_125 and k141_66_126) or (k141_66_124 and k141_66_125 and k141_66_126) or (k141_66_123 and k141_66_124 and k141_66_125 and k141_66_126).
- Propanoyl phosphate [extracellular space] ⇌ Propanoyl phosphate [cytosol]. Propanoyl phosphate transport (transport mechanism unknown - evidence from biolog data), no gene assigned.
- ATP [cytosol] + H2O [cytosol] + Diphosphate [extracellular space] → ADP [cytosol] + H+ [cytosol] + Phosphate [cytosol] + Diphosphate [cytosol]. Diphosphate transport in via ABC system, encoded by k141_66_126.
- ATP [cytosol] + H2O [cytosol] + Proline-histidine-glutamine tripeptide [extracellular space] → ADP [cytosol] + H+ [cytosol] + Phosphate [cytosol] + Proline-histidine-glutamine tripeptide [cytosol]. Tripeptide Opp3 transport, encoded by k141_20_555 and k141_51_88 and k141_51_89 and k141_66_147.
- ATP [cytosol] + H2O [cytosol] + L-Proline [extracellular space] → ADP [cytosol] + H+ [cytosol] + Phosphate [cytosol] + L-Proline [cytosol]. L-proline transport via ABC system, encoded by k141_15_2 or k141_15_3 or k141_20_221 or k141_20_443 or k141_20_444 or k141_51_191 or (k141_20_26 and k141_51_24) or (k141_51_23 and k141_51_24).
- ATP [cytosol] + H2O [cytosol] + Putrescine [extracellular space] → ADP [cytosol] + H+ [cytosol] + Phosphate [cytosol] + Putrescine [cytosol]. Putrescine transport via ABC system (EC 3.6.3.31), encoded by k141_38_38 or k141_66_35 or (k141_15_8 and k141_23_7) or (k141_21_24 and k141_38_9) or (k141_38_38 and k141_47_46).
- Agmatine [periplasm] + Putrescine [cytosol] ⇌ Agmatine [cytosol] + Putrescine [periplasm]. Agmatine/putrescine antiporter (periplasm), encoded by k141_61_97.
- H+ [extracellular space] + Riboflavin C17H20N4O6 [extracellular space] → H+ [cytosol] + Riboflavin C17H20N4O6 [cytosol]. Riboflavin transport in via proton symport, encoded by k141_20_20.
- L-Rhamnose [extracellular space] ⇌ L-Rhamnose [cytosol]. L-Rhamnose transport (transport mechanism unknown - evidence from biolog data), no gene assigned.
- ATP [cytosol] + H2O [cytosol] + L-Rhamnose [extracellular space] → ADP [cytosol] + H+ [cytosol] + Phosphate [cytosol] + L-Rhamnose [cytosol]. L-rhamnose transport (ATP-dependent), encoded by k141_51_119 and k141_51_211 and k141_51_88 and k141_51_89.
- ATP [cytosol] + H2O [cytosol] + Serine-glutamine-glycine tripeptide [extracellular space] → ADP [cytosol] + H+ [cytosol] + Phosphate [cytosol] + Serine-glutamine-glycine tripeptide [cytosol]. Tripeptide transport, encoded by k141_20_555 and k141_51_88 and k141_51_89 and k141_66_147.
- ATP [cytosol] + H2O [cytosol] + L-Serine [periplasm] → ADP [cytosol] + H+ [cytosol] + Phosphate [cytosol] + L-Serine [cytosol]. L-serine transport via ABC system (periplasm), encoded by k141_38_20 and k141_38_21 and k141_38_22 and k141_38_23.
- H+ [extracellular space] + L-Serine [extracellular space] → H+ [cytosol] + L-Serine [cytosol]. L serine reversible transport via proton symport, encoded by k141_47_87 or k141_61_97.
- H+ [extracellular space] + Shikimate [extracellular space] → H+ [cytosol] + Shikimate [cytosol]. SKMt2, encoded by k141_61_90.
- ATP [cytosol] + H2O [cytosol] + Iron bound extracellular staphyloferrin B [extracellular space] → ADP [cytosol] + Fe2+ [cytosol] + H+ [cytosol] + Phosphate [cytosol] + Staphyloferrin B [cytosol]. Siderophore Mediated Iron Acquisition: Staphyloferrin A transport via ABC, encoded by k141_20_338.
- Staphyloferrin B [cytosol] → Staphyloferrin B [extracellular space]. STFRNBt, no gene assigned.
- ATP [cytosol] + H2O [cytosol] + Iron bound extracellular staphyloferrin A [extracellular space] → ADP [cytosol] + Fe2+ [cytosol] + H+ [cytosol] + Phosphate [cytosol] + Staphyloferrin A [cytosol]. Siderophore Mediated Iron Acquisition: Staphyloferrin B transport via ABC, encoded by k141_20_338.
- ATP [cytosol] + H2O [cytosol] + Staphyloferrin A [cytosol] → ADP [cytosol] + H+ [cytosol] + Phosphate [cytosol] + Staphyloferrin A [extracellular space]. Siderophore Mediated Iron Acquisition: Staphyloferrin A export, encoded by k141_20_338.
- ATP [cytosol] + H2O [cytosol] + Spermidine [extracellular space] → ADP [cytosol] + H+ [cytosol] + Phosphate [cytosol] + Spermidine [cytosol]. Spermidine transport via ABC system (EC 3.6.3.31), encoded by k141_38_38 or k141_47_46 or k141_66_35 or (k141_15_8 and k141_23_7) or (k141_21_24 and k141_38_9).
- ATP [cytosol] + H2O [cytosol] + Sucrose [periplasm] → ADP [cytosol] + H+ [cytosol] + Phosphate [cytosol] + Sucrose [cytosol]. Sucrose ABC transporter (periplasm), encoded by k141_16_21 and k141_21_9 and k141_47_46.
- Phosphoenolpyruvate [cytosol] + Sucrose [extracellular space] → Pyruvate [cytosol] + Sucrose 6-phosphate [cytosol]. Sucrose transport via PEP:Pyr PTS, encoded by k141_66_12 or k141_66_215 or (k141_66_12 and k141_66_215).
- ATP [cytosol] + H2O [cytosol] + Sulfate [extracellular space] → ADP [cytosol] + H+ [cytosol] + Phosphate [cytosol] + Sulfate [cytosol]. Sulfate transport via ABC system (EC 3.6.3.25), encoded by k141_39_39 or k141_66_35.
- Sulfur [extracellular space] ⇌ Sulfur [cytosol]. Sulfur diffusion, spontaneous (no gene).
- Succinate [cytosol] + L-tartrate [extracellular space] ⇌ Succinate [extracellular space] + L-tartrate [cytosol]. Tartrate/succinate antiporter, no gene assigned.
- ATP [cytosol] + H2O [cytosol] + Taurine [extracellular space] → ADP [cytosol] + H+ [cytosol] + Phosphate [cytosol] + Taurine [cytosol]. Taurine transport via ABC system (EC 3.6.3.36), encoded by k141_20_176 or k141_20_33 or k141_66_270.
- ATP [cytosol] + H2O [cytosol] + Thiamin [extracellular space] → ADP [cytosol] + H+ [cytosol] + Phosphate [cytosol] + Thiamin [cytosol]. Thiamine transport via ABC system, encoded by k141_20_32 and k141_20_33.
- H+ [extracellular space] + L-Threonine [extracellular space] → H+ [cytosol] + L-Threonine [cytosol]. L threonine reversible transport via proton symport, encoded by k141_47_87.
- ATP [cytosol] + H2O [cytosol] + Trehalose [extracellular space] → ADP [cytosol] + H+ [cytosol] + Phosphate [cytosol] + Trehalose [cytosol]. Trehalose  transport via ABC system, encoded by k141_62_27 or (k141_21_9 and k141_47_47 and k141_55_36).
- Phosphoenolpyruvate [cytosol] + Trehalose [extracellular space] → Pyruvate [cytosol] + Alpha,alpha'-Trehalose 6-phosphate [cytosol]. Trehalose transport via PEP:Pyr PTS (EC 2.7.1.69), encoded by k141_66_12 or (k141_66_12 and k141_66_215).
- H+ [extracellular space] + L-Tryptophan [extracellular space] → H+ [cytosol] + L-Tryptophan [cytosol]. L tryptophan reversible transport via proton symport, encoded by k141_47_87 or k141_61_97.
- ATP [cytosol] + H2O [cytosol] + Thiosulfate [extracellular space] → ADP [cytosol] + H+ [cytosol] + Phosphate [cytosol] + Thiosulfate [cytosol]. Thiosulfate transport via ABC system (EC 3.6.3.25), encoded by k141_39_39.
- Trithionate [extracellular space] → Trithionate [periplasm]. Trithionate transport, no gene assigned.
- H+ [extracellular space] + L-Tyrosine [extracellular space] → H+ [cytosol] + L-Tyrosine [cytosol]. L tyrosine reversible transport via proton symport, encoded by k141_47_87 or k141_61_97.
- H+ [extracellular space] + Urate [extracellular space] → H+ [cytosol] + Urate [cytosol]. Urate permease, encoded by k141_20_249 or k141_20_314.
- H+ [extracellular space] + Uracil [extracellular space] → H+ [cytosol] + Uracil [cytosol]. Uracil transport in via proton symport, encoded by k141_20_249 or k141_20_390.
- ATP [cytosol] + H2O [cytosol] + L-Valine [extracellular space] → ADP [cytosol] + H+ [cytosol] + Phosphate [cytosol] + L-Valine [cytosol]. L-valine transport via ABC system, encoded by k141_15_2 or k141_15_3 or k141_20_221 or k141_20_443 or k141_20_444 or (k141_38_20 and k141_38_21 and k141_38_22 and k141_38_23).
- H+ [extracellular space] + L-Valine [extracellular space] → H+ [cytosol] + L-Valine [cytosol]. L valine reversible transport via proton symport, encoded by k141_20_374 or k141_20_548 or (k141_20_373 and k141_20_374).
- H+ [extracellular space] + Xanthine [extracellular space] → H+ [cytosol] + Xanthine [cytosol]. Xanthine transport in via proton symport, encoded by k141_20_314.
- ATP [cytosol] + H2O [cytosol] + Xylotriose [extracellular space] → ADP [cytosol] + H+ [cytosol] + Phosphate [cytosol] + Xylotriose [cytosol]. Xylotriose ABC transport, encoded by k141_66_146 and k141_66_147 and k141_66_149 and k141_66_150.
- ATP [cytosol] + H2O [cytosol] + Xylan (4 backbone units, 1 glcur side chain) [extracellular space] → ADP [cytosol] + H+ [cytosol] + Phosphate [cytosol] + Xylan (4 backbone units, 1 glcur side chain) [cytosol]. Oligo-xylan ABC transport, encoded by (k141_20_559 and k141_51_119 and k141_51_88 and k141_51_89) or (k141_66_146 and k141_66_147 and k141_66_149 and k141_66_150).
- ATP [cytosol] + H2O [cytosol] + Xylobiose [extracellular space] → ADP [cytosol] + H+ [cytosol] + Phosphate [cytosol] + Xylobiose [cytosol]. Xylobiose ABC transport, encoded by k141_66_146 and k141_66_147 and k141_66_149 and k141_66_150.
- ATP [cytosol] + H2O [cytosol] + D-Xylose [extracellular space] → ADP [cytosol] + H+ [cytosol] + Phosphate [cytosol] + D-Xylose [cytosol]. D-xylose transport via ABC system, encoded by k141_20_431 or (k141_20_559 and k141_51_119 and k141_51_88 and k141_51_89) or (k141_66_146 and k141_66_147 and k141_66_149 and k141_66_150).
- H+ [extracellular space] + D-Xylose [extracellular space] → H+ [cytosol] + D-Xylose [cytosol]. D-xylose transport in via proton symport, encoded by k141_15_8.
- Folate [extracellular space] → Folate [cytosol]. Facilitated diffusion, encoded by k141_20_20.
- R Acetoin [extracellular space] + ATP [cytosol] + H2O [cytosol] → R Acetoin [cytosol] + ADP [cytosol] + H+ [cytosol] + Phosphate [cytosol]. Acetoin transport via ABC system, encoded by k141_20_410 or (k141_20_522 and k141_20_524 and k141_20_74).
- R Acetoin [cytosol] + ATP [cytosol] + H2O [cytosol] → R Acetoin [extracellular space] + ADP [cytosol] + H+ [cytosol] + Phosphate [cytosol]. Acetoin efflux  via ABC system, encoded by k141_20_522 and k141_20_524 and k141_20_74.
- Cadmium [cytosol] + H+ [extracellular space] + Potassium [extracellular space] → Cadmium [extracellular space] + H+ [cytosol] + Potassium [cytosol]. Cadminum transport out via antiport, encoded by k141_51_144.
- Potassium [extracellular space] ⇌ Potassium [cytosol]. Potassium transport via uniport (facilitated diffusion), encoded by k141_20_68.
- Potassium [cytosol] + Ammonium [extracellular space] → Potassium [extracellular space] + Ammonium [cytosol]. Ammonium transport out via K+ antiport, encoded by k141_47_58.
- H+ [extracellular space] + Potassium [extracellular space] + Zinc [cytosol] → H+ [cytosol] + Potassium [cytosol] + Zinc [extracellular space]. Zinc transport out via antiport, encoded by k141_51_144.
- ATP [cytosol] + H2O [cytosol] + Zinc [extracellular space] → ADP [cytosol] + H+ [cytosol] + Phosphate [cytosol] + Zinc [cytosol]. Zinc transport via ABC system (EC 3.6.3.5), encoded by k141_20_244 or k141_20_338 or k141_23_7 or k141_61_68 or (k141_20_338 and k141_20_339) or (k141_20_556 and k141_20_558 and k141_20_559).
- Co2+ [cytosol] ⇌ Co2+ [extracellular space]. Cobalt (Co+2) transport via diffusion (extracellular to cytoplasm), encoded by k141_20_202.
- ATP [cytosol] + Co2+ [extracellular space] + H2O [cytosol] → ADP [cytosol] + Co2+ [cytosol] + H+ [cytosol] + Phosphate [cytosol]. Cobalt transport via ABC system, encoded by k141_20_20 or k141_20_413 or (k141_20_556 and k141_20_558 and k141_20_559).
- ATP [cytosol] + Copper [extracellular space] + H2O [cytosol] → ADP [cytosol] + Copper [cytosol] + H+ [cytosol] + Phosphate [cytosol]. Copper transport via ABC system (EC 3.6.3.4), encoded by k141_63_22.
- ATP [cytosol] + Copper [cytosol] + H2O [cytosol] → ADP [cytosol] + Copper [extracellular space] + H+ [cytosol] + Phosphate [cytosol]. Copper export via ATPase (EC 3.6.3.4), encoded by k141_63_22.
- ATP [cytosol] + H2O [cytosol] + Magnesium [extracellular space] → ADP [cytosol] + H+ [cytosol] + Magnesium [cytosol] + Phosphate [cytosol]. Magnesium transport via ABC system (EC 3.6.3.2), encoded by k141_20_202 or k141_51_82.
- Magnesium [cytosol] ⇌ Magnesium [extracellular space]. Magnesium transport in/out via permease (no H+), encoded by k141_20_202.
- ATP [cytosol] + H2O [cytosol] + Manganese [extracellular space] → ADP [cytosol] + H+ [cytosol] + Manganese [cytosol] + Phosphate [cytosol]. Manganese transport via ABC system (EC 3.6.3.35), encoded by k141_20_168 or k141_20_339 or k141_23_7 or (k141_20_337 and k141_20_338).
- ATP [cytosol] + H2O [cytosol] + Manganese [cytosol] → ADP [cytosol] + H+ [cytosol] + Manganese [extracellular space] + Phosphate [cytosol]. T0034b (EC 3.6.3.35), encoded by k141_20_339.
- H+ [extracellular space] + Manganese [extracellular space] → H+ [cytosol] + Manganese [cytosol]. Manganese transport in via proton symport, encoded by k141_55_47.
- 2 H+ [extracellular space] + Manganese [cytosol] → 2 H+ [cytosol] + Manganese [extracellular space]. Mn2t, encoded by k141_55_47.
- ATP [cytosol] + H2O [cytosol] + Molybdate [extracellular space] → ADP [cytosol] + H+ [cytosol] + Molybdate [cytosol] + Phosphate [cytosol]. Molybdate transport via ABC system (EC 3.6.3.29), encoded by k141_15_8 or k141_16_22 or k141_18_3 or (k141_38_9 and k141_66_82).
- ATP [cytosol] + H2O [cytosol] + Molybdate [cytosol] → ADP [cytosol] + H+ [cytosol] + Molybdate [extracellular space] + Phosphate [cytosol]. T06232b (EC 3.6.3.29), encoded by k141_38_9 and k141_66_82.
- ATP [cytosol] + H2O [cytosol] + Nickel [extracellular space] → ADP [cytosol] + H+ [cytosol] + Nickel [cytosol] + Phosphate [cytosol]. Nickel transport via ABC system (EC 3.6.3.24), encoded by k141_20_533 or k141_51_121 or (k141_20_556 and k141_20_558 and k141_20_559) or (k141_20_559 and k141_51_89 and k141_51_90).
- Nickel [cytosol] ⇌ Nickel [extracellular space]. Nickel transport in/out via permease(noH+), no gene assigned.
- ATP [cytosol] + H2O [cytosol] + D-Ribose [extracellular space] → ADP [cytosol] + H+ [cytosol] + Phosphate [cytosol] + D-Ribose [cytosol]. D-ribose transport via ABC system (EC 3.6.3.17), encoded by (k141_15_7 and k141_16_21) or (k141_20_429 and k141_20_431) or (k141_20_430 and k141_20_431) or (k141_20_429 and k141_20_431 and k141_20_432) or (k141_20_430 and k141_20_431 and k141_20_432) or (k141_21_9 and k141_47_47 and k141_55_36) or (k141_15_7 and k141_18_20 and k141_20_566 and k141_21_9).
- ATP [cytosol] + H2O [cytosol] + D-Ribose [cytosol] → ADP [cytosol] + H+ [cytosol] + Phosphate [cytosol] + D-Ribose [extracellular space]. D ribose transport out via ABC system, encoded by k141_20_429 and k141_20_431 and k141_20_432.

Subsystem: Transport